formaldehyde assimilation II (assimilatory RuMP Cycle) in an organism or community that the file does not name
Subsystem of filtered-Reactions.tbl (DriesClose/Validation-PaRMMoSaHN), a genome-scale metabolic model of an organism or community that the file does not name. It holds 34 reactions and 6 genes.

- D-fructose-1-phosphate <=> Glycerone-phosphate + D-Glyceraldehyde in the cytosol. D-Fructose 1-phosphate D-glyceraldehyde-3-phosphate-lyase (EC 4.1.2.13, 4.1.2.7), encoded by KDHFCO_11230.
- D-fructose-1,6-bisphosphate <=> Glycerone-phosphate + Glyceraldehyde3-phosphate in the cytosol. D-fructose-1,6-bisphosphate D-glyceraldehyde-3-phosphate-lyase (glycerone-phosphate-forming) (EC 4.1.2.13, 4.1.2.7), encoded by KDHFCO_11230.
- Sedoheptulose 1,7-bisphosphate <=> Glycerone-phosphate + D-Erythrose4-phosphate in the cytosol. Sedoheptulose 1,7-bisphosphate D-glyceraldehyde-3-phosphate-lyase (EC 4.1.2.13, 4.1.2.7), encoded by KDHFCO_11230.
- 1,6-di-O-phosphonato-beta-D-fructofuranose <=> Glycerone-phosphate + Glyceraldehyde3-phosphate in the cytosol. beta-D-fructose-1,6-bisphosphate D-glyceraldehyde-3-phosphate-lyase (glycerone-phosphate-forming) (EC 4.1.2.13, 4.1.2.7), encoded by KDHFCO_11230.
- D-fructose-6-phosphate + Glyceraldehyde3-phosphate <=> D-Xylulose5-phosphate + D-Erythrose4-phosphate in the cytosol. D-Fructose 6-phosphate:D-glyceraldehyde-3-phosphate glycolaldehyde transferase (EC 2.2.1.1), encoded by KDHFCO_04545.
- D-Ribulose5-phosphate <=> D-Xylulose5-phosphate in the cytosol. D-Ribulose-5-phosphate 3-epimerase (EC 5.1.3.1), encoded by KDHFCO_11400.
- Glyceraldehyde3-phosphate + Sedoheptulose7-phosphate <=> ribose-5-phosphate + D-Xylulose5-phosphate in the cytosol. Sedoheptulose-7-phosphate:D-glyceraldehyde-3-phosphate glycolaldehyde transferase (EC 2.2.1.1), encoded by KDHFCO_04545.
- ribose-5-phosphate <=> D-Ribulose5-phosphate in the cytosol. D-ribose-5-phosphate aldose-ketose-isomerase (EC 5.3.1.6), encoded by KDHFCO_13065.
- alpha-D-Ribose 5-phosphate <=> D-Ribulose5-phosphate in the cytosol. D-ribose-5-phosphate aldose-ketose-isomerase (EC 5.3.1.6), encoded by KDHFCO_13065.
- ribose-5-phosphate + Aminofructose 6-phosphate <=> Sedoheptulose7-phosphate + Iminoerythrose 4-phosphate in the cytosol. sedoheptulose-7-phosphate:D-glyceraldehyde-3-phosphate glycolaldehydetransferase (EC 2.2.1.1), encoded by KDHFCO_04545.
- Glyceraldehyde3-phosphate + Sedoheptulose7-phosphate <=> D-fructose-6-phosphate + D-Erythrose4-phosphate in the cytosol. sedoheptulose-7-phosphate:D-glyceraldehyde-3-phosphate glyceronetransferase (EC 2.2.1.2), no gene assigned.
- ATP + D-fructose-6-phosphate => H+ + ADP + D-fructose-1,6-bisphosphate in the cytosol. ATP:D-fructose-6-phosphate 1-phosphotransferase (EC 2.7.1.11), encoded by KDHFCO_05860.
- CTP + D-fructose-6-phosphate => H+ + CDP + D-fructose-1,6-bisphosphate in the cytosol. CTP:D-fructose-6-phosphate 1-phosphotransferase (EC 2.7.1.11), encoded by KDHFCO_05860.
- UTP + D-fructose-6-phosphate => H+ + UDP + D-fructose-1,6-bisphosphate in the cytosol. UTP:D-fructose-6-phosphate 1-phosphotransferase (EC 2.7.1.11), encoded by KDHFCO_05860.
- ITP + D-fructose-6-phosphate => H+ + IDP + D-fructose-1,6-bisphosphate in the cytosol. ITP:D-fructose-6-phosphate 1-phosphotransferase (EC 2.7.1.11), encoded by KDHFCO_05860.
- Glyceraldehyde3-phosphate + 6-O-phosphonato-beta-D-fructofuranose <=> D-Xylulose5-phosphate + D-Erythrose4-phosphate in the cytosol. beta-D-Fructose 6-phosphate:D-glyceraldehyde-3-phosphate glycolaldehyde transferase (EC 2.2.1.1), encoded by KDHFCO_04545.
- TPP + D-Xylulose5-phosphate <=> Glyceraldehyde3-phosphate + 2-(1,2-Dihydroxyethyl)-TPP in the cytosol. D-xylulose-5-phosphate:thiamin diphosphate glycolaldehydetransferase (EC 2.2.1.1), encoded by KDHFCO_04545.
- Glyceraldehyde3-phosphate + Sedoheptulose7-phosphate <=> D-Xylulose5-phosphate + alpha-D-Ribose 5-phosphate in the cytosol. Sedoheptulose-7-phosphate:D-glyceraldehyde-3-phosphate glycolaldehyde transferase (EC 2.2.1.1), encoded by KDHFCO_04545.
- Aminofructose 6-phosphate + alpha-D-Ribose 5-phosphate <=> Sedoheptulose7-phosphate + Iminoerythrose 4-phosphate in the cytosol. sedoheptulose-7-phosphate:D-glyceraldehyde-3-phosphate glycolaldehydetransferase (EC 2.2.1.1), encoded by KDHFCO_04545.
- ATP + Sedoheptulose7-phosphate => H+ + ADP + Sedoheptulose 1,7-bisphosphate in the cytosol. ATP:Sedoheptulose 7-phosphate 1-phosphotransferase (EC 2.7.1.11), encoded by KDHFCO_05860.
- CTP + Sedoheptulose7-phosphate => H+ + CDP + Sedoheptulose 1,7-bisphosphate in the cytosol. CTP:Sedoheptulose 7-phosphate 1-phosphotransferase (EC 2.7.1.11), encoded by KDHFCO_05860.
- UTP + Sedoheptulose7-phosphate => H+ + UDP + Sedoheptulose 1,7-bisphosphate in the cytosol. UTP:Sedoheptulose 7-phosphate 1-phosphotransferase (EC 2.7.1.11), encoded by KDHFCO_05860.
- ITP + Sedoheptulose7-phosphate => H+ + IDP + Sedoheptulose 1,7-bisphosphate in the cytosol. ITP:Sedoheptulose 7-phosphate 1-phosphotransferase (EC 2.7.1.11), encoded by KDHFCO_05860.
- TPP + Sedoheptulose7-phosphate <=> ribose-5-phosphate + 2-(1,2-Dihydroxyethyl)-TPP in the cytosol. D-Sedoheptulose-7-phosphate:thiamin diphosphate glycolaldehydetransferase (EC 2.2.1.1), encoded by KDHFCO_04545.
- TPP + Sedoheptulose7-phosphate <=> 2-(1,2-Dihydroxyethyl)-TPP + alpha-D-Ribose 5-phosphate in the cytosol. D-Sedoheptulose-7-phosphate:thiamin diphosphate glycolaldehydetransferase (EC 2.2.1.1), encoded by KDHFCO_04545.
- ATP + D-Tagatose 6-phosphate => H+ + ADP + D-Tagatose 1,6-biphosphate in the cytosol. ATP:D-tagatose-6-phosphate 1-phosphotransferase (EC 2.7.1.11), encoded by KDHFCO_05860 or KDHFCO_08145.
- CTP + D-Tagatose 6-phosphate => H+ + CDP + D-Tagatose 1,6-biphosphate in the cytosol. CTP:D-Tagatose 6-phosphate 1-phosphotransferase (EC 2.7.1.11), encoded by KDHFCO_05860.
- UTP + D-Tagatose 6-phosphate => H+ + UDP + D-Tagatose 1,6-biphosphate in the cytosol. UTP:D-Tagatose 6-phosphate 1-phosphotransferase (EC 2.7.1.11), encoded by KDHFCO_05860.
- ITP + D-Tagatose 6-phosphate => H+ + IDP + D-Tagatose 1,6-biphosphate in the cytosol. ITP:D-Tagatose 6-phosphate 1-phosphotransferase (EC 2.7.1.11), encoded by KDHFCO_05860.
- CTP + 6-O-phosphonato-beta-D-fructofuranose => H+ + CDP + 1,6-di-O-phosphonato-beta-D-fructofuranose in the cytosol. CTP:D-fructose-6-phosphate 1-phosphotransferase (EC 2.7.1.11), encoded by KDHFCO_05860.
- UTP + 6-O-phosphonato-beta-D-fructofuranose => H+ + UDP + 1,6-di-O-phosphonato-beta-D-fructofuranose in the cytosol. UTP:D-fructose-6-phosphate 1-phosphotransferase (EC 2.7.1.11), encoded by KDHFCO_05860.
- ITP + 6-O-phosphonato-beta-D-fructofuranose => H+ + IDP + 1,6-di-O-phosphonato-beta-D-fructofuranose in the cytosol. ITP:D-fructose-6-phosphate 1-phosphotransferase (EC 2.7.1.11), encoded by KDHFCO_05860.
- ATP + 6-O-phosphonato-beta-D-fructofuranose => H+ + ADP + 1,6-di-O-phosphonato-beta-D-fructofuranose in the cytosol. ATP:D-fructose-6-phosphate 1-phosphotransferase (EC 2.7.1.11), encoded by KDHFCO_05860.
- L-ribulose-5-phosphate <=> L-Xylulose 5-phosphate in the cytosol. Ribulose Phosphate 3 Epimerase (EC 5.1.3.1), encoded by KDHFCO_11400.

Genes: KDHFCO_05860, KDHFCO_13065, KDHFCO_04545, KDHFCO_11230, KDHFCO_11400, KDHFCO_08145